One subsystem of AGORA2 Escherichia coli KTE111, a genome-scale metabolic model of Escherichia coli KTE111, version 2.01: 15 reactions and 18 genes.

1. 3,4-Dihydroxy-2-butanone-4-phosphate synthase, EC 4.1.99.12
   D-ribulose 5-phosphate(2-) → 3,4-dihydroxy-2-butanone 4-phosphate + Formate + H+  (cytosol)
   Genes: 1182706.3.3812_6.peg

2. riboflavin synthase, EC 2.5.1.9
   4-(1-D-Ribitylamino)-5-aminouracil + 3,4-dihydroxy-2-butanone 4-phosphate → 6,7-Dimethyl-8-(1-D-ribityl)lumazine + 2 H2O + phosphate  (cytosol)
   Genes: 1182706.3.1099_8.peg

3. riboflavin synthase, EC 2.5.1.9
   2 6,7-Dimethyl-8-(1-D-ribityl)lumazine → 4-(1-D-Ribitylamino)-5-aminouracil + Riboflavin  (cytosol)
   Genes: 1182706.3.2375_10.peg

4. CTP:riboflavin 5-phosphotransferase
   CTP + Riboflavin ⇌ CDP + FMN + H+  (cytosol)
   Genes: WP_001300387.1

5. FMN Adenylyltransferase, EC 2.7.7.2
   ATP + FMN + H+ → FAD + Diphosphate  (cytosol)
   Genes: 1182706.3.721_19_17.peg

6. FMN reductase, EC 1.5.1.29
   FMN + H+ + NADH → Reduced FMN + NAD+  (cytosol)
   Genes: WP_001028083.1 or A1WY_RS15710

7. Riboflavin Kinase, EC 2.7.1.26
   ATP + Riboflavin → ADP + FMN + H+  (cytosol)
   Genes: 1182706.3.721_19_17.peg

8. diaminohydroxyphosphoribosylaminopryrimidine deaminase (25drapp), EC 3.5.4.26
   2,5-Diamino-6-(ribosylamino)-4-(3H)-pyrimidinone 5-phosphate + H2O + H+ → 5-Amino-6-(5-phosphoribosylamino)uracil + Ammonium  (cytosol)
   Genes: 1182706.3.1098_2_5.peg

9. 5-amino-6-(5-phosphoribosylamino)uracil reductase, EC 1.1.1.193
   5-Amino-6-(5-phosphoribosylamino)uracil + H+ + NADPH → 5-Amino-6-(5-phosphoribitylamino)uracil + NADP+  (cytosol)
   Genes: 1182706.3.1098_2_5.peg

10. pyrimidine phosphatase, EC 3.1.3.-
   5-Amino-6-(5-phosphoribitylamino)uracil + H2O → 4-(1-D-Ribitylamino)-5-aminouracil + phosphate  (cytosol)

11. Ferroxidase, EC 1.16.3.1
   4 Fe2+ + 4 H+ + O2 → 4 Fe3+ + 2 H2O  (cytosol)
   Genes: A1WY_RS16340

12. GTP cyclohydrolase II, EC 3.5.4.25
   GTP + 3 H2O → 2,5-Diamino-6-hydroxy-4-(5-phosphoribosylamino)-pyrimidine + Formate + 2 H+ + Diphosphate  (cytosol)
   Genes: 1182706.3.2006.peg

13. diaminohydroxyphosphoribosylaminopyrimidine deaminase, EC 3.5.4.26
   2,5-Diamino-6-hydroxy-4-(5-phosphoribosylamino)-pyrimidine + H2O + H+ → 5-Amino-6-(5-phosphoribosylamino)uracil + Ammonium  (cytosol)
   Genes: (A1WY_RS18175 and A1WY_RS18175) or (WP_001336279.1 or A1WY_RS06305)

14. GTP diphosphokinase, EC 2.7.6.5
   ATP + GTP → AMP + Guanosine 3-diphosphate 5-triphosphate + H+  (cytosol)
   Genes: A1WY_RS06830 or A1WY_RS02560 or WP_000226815.1

15. 5-Nucleotidase (dTMP), EC 3.1.3.35, 3.1.3.5, 3.1.3.89
   H2O + NMN → phosphate + N-Ribosylnicotinamide  (cytosol)
   Genes: A1WY_RS17850 or A1WY_RS21820

Genes: 1182706.3.1098_2_5.peg, 1182706.3.3812_6.peg, A1WY_RS18175, WP_001336279.1, A1WY_RS06305, A1WY_RS16340, 1182706.3.721_19_17.peg, WP_001028083.1, A1WY_RS15710, 1182706.3.2006.peg, A1WY_RS06830, A1WY_RS02560, WP_000226815.1, A1WY_RS17850, A1WY_RS21820, WP_001300387.1, 1182706.3.1099_8.peg, 1182706.3.2375_10.peg

Subsystem: Vitamin B2 metabolism